SRR9222313.asm1 (Gibbons-Lab/2021_microbiome_course_data): Arginine and proline metabolism
Organism: an organism or community that the file does not name
39 reactions and 20 genes.
The model file names no subsystems; reactions are grouped by the subsystem or pathway that their identifiers have in BiGG, VMH, KEGG or MetaCyc, so a group may be only a fragment of its pathway.

1. Aminobutyraldehyde dehydrogenase (ABUTD), EC 1.2.1.-, 1.2.1.19, 1.2.1.3
   4-Aminobutanal + H2O + NAD+ -> 4-Aminobutanoate + 2 H+ + NADH  (cytosol)
   Genes: k141_30_75

2. 4-aminobutyrate transaminase (ABTA), EC 2.6.1.19
   4-Aminobutanoate + 2-Oxoglutarate -> L-Glutamate + Succinic semialdehyde  (cytosol)
   Genes: k141_13_251

3. N-acetylglutamate synthase (ACGS), EC 2.3.1.1
   Acetyl-CoA + L-Glutamate -> N-Acetyl-L-glutamate + CoA + H+  (cytosol)
   Genes: k141_13_253

4. Acetylglutamate kinase (ACGK), EC 2.7.2.8
   N-Acetyl-L-glutamate + ATP -> N-Acetyl-L-glutamyl 5-phosphate + ADP  (cytosol)
   Genes: k141_13_252

5. N-acetyl-g-glutamyl-phosphate reductase (AGPR), EC 1.2.1.38
   N-Acetyl-L-glutamate 5-semialdehyde + NADP+ + Phosphate <-> N-Acetyl-L-glutamyl 5-phosphate + H+ + NADPH  (cytosol)
   Genes: k141_13_254

6. Acetylornithine transaminase (ACOTA), EC 2.6.1.11
   N2-Acetyl-L-ornithine + 2-Oxoglutarate <-> N-Acetyl-L-glutamate 5-semialdehyde + L-Glutamate  (cytosol)
   Genes: k141_13_251

7. Glutamate 5-kinase (GLU5K), EC 2.7.2.11
   ATP + L-Glutamate -> ADP + L-Glutamate 5-phosphate  (cytosol)
   Genes: k141_17_215 or k141_17_216

8. Glutamate-5-semialdehyde dehydrogenase (G5SD), EC 1.2.1.41
   L-Glutamate 5-phosphate + H+ + NADPH -> L-Glutamate 5-semialdehyde + NADP+ + Phosphate  (cytosol)
   Genes: k141_17_215

9. L-glutamate 5-semialdehyde dehydratase (spontaneous) (G5SADs)
   L-Glutamate 5-semialdehyde -> 1-Pyrroline-5-carboxylate + H2O + H+  (cytosol)
   Genes: none (spontaneous)

10. 1-pyrroline-5-carboxylate dehydrogenase (P5CD), EC 1.2.1.88, 1.5.1.12
   1-Pyrroline-5-carboxylate + 2 H2O + NAD+ -> L-Glutamate + H+ + NADH  (cytosol)
   Genes: k141_30_75

11. Ornithine transaminase (ORNTA), EC 2.6.1.13
   2-Oxoglutarate + Ornithine <-> L-Glutamate 5-semialdehyde + L-Glutamate  (cytosol)
   Genes: k141_13_251

12. Pyrroline-5-carboxylate reductase (P5CR), EC 1.5.1.2
   1-Pyrroline-5-carboxylate + 2 H+ + NADPH -> NADP+ + L-Proline  (cytosol)
   Genes: k141_41_49

13. Proline dehydrogenase (PROD2), EC 1.5.-.-, 1.5.99.8
   FAD + L-Proline -> 1-Pyrroline-5-carboxylate + FADH2 + H+  (cytosol)
   Genes: k141_30_75

14. Pyrroline-5-carboxylate reductase(nadh) (P5CRx), EC 1.5.1.2, 1.5.99.8
   1-Pyrroline-5-carboxylate + 2 H+ + NADH -> NAD+ + L-Proline  (cytosol)
   Genes: k141_41_49

15. Glutamate 5 semialdehyde dehydrogenase (G5SD2), EC 1.2.1.41
   L-Glutamate 5-phosphate + H+ + NADH -> L-Glutamate 5-semialdehyde + NAD+ + Phosphate  (cytosol)
   Genes: k141_17_215

16. Succinate-semialdehyde dehydrogenase (NAD) (SSALx), EC 1.2.1.16, 1.2.1.24
   H2O + NAD+ + Succinic semialdehyde -> 2 H+ + NADH + Succinate  (cytosol)
   Genes: k141_30_75 or k141_41_81

17. Succinate-semialdehyde dehydrogenase (NADP) (SSALy), EC 1.2.1.16, 1.2.1.79
   H2O + NADP+ + Succinic semialdehyde -> 2 H+ + NADPH + Succinate  (cytosol)
   Genes: k141_30_75 or k141_41_81

18. Acetylornithine deacetylase (ACODA), EC 3.5.1.14, 3.5.1.16
   N2-Acetyl-L-ornithine + H2O -> Acetate + Ornithine  (cytosol)
   Genes: k141_13_168 or k141_13_253

19. Ornithine carbamoyltransferase (OCBT), EC 2.1.3.3
   Carbamoyl phosphate + Ornithine <-> L-Citrulline + H+ + Phosphate  (cytosol)
   Genes: k141_13_117 or k141_13_190

20. Argininosuccinate synthase (ARGSS), EC 6.3.4.5
   L-Aspartate + ATP + L-Citrulline -> AMP + N(omega)-(L-Arginino)succinate + H+ + Diphosphate  (cytosol)
   Genes: k141_41_8 or k141_41_9

21. Argininosuccinate lyase (ARGSL), EC 4.3.2.1
   N(omega)-(L-Arginino)succinate <-> L-Arginine + Fumarate  (cytosol)
   Genes: k141_41_8 or k141_41_9

22. L Arginine pyruvate transaminase (ARUH), EC 2.6.1.84
   L-Arginine + Pyruvate <-> 2-Oxoarginine + L-Alanine  (cytosol)
   Genes: k141_25_82

23. Oxoarginine decarboxylase (OARGDC), EC 4.1.1.75
   2-Oxoarginine + H+ -> CO2 + 4-Guanidinobutanal  (cytosol)
   Genes: k141_25_141

24. 4 Guanidinobutanoate (GDBTALDH), EC 1.2.1.54
   4-Guanidinobutanal + H2O + NAD+ -> 4 Guanidinobutanoate + 2 H+ + NADH  (cytosol)

25. 4-Guanidinobutanoate amidinohydrolase (GUDBUTNAH), EC 3.5.3.7
   4 Guanidinobutanoate + H2O -> 4-Aminobutanoate + Urea  (cytosol)

26. Ornithine carbamoyltransferase  catabolic (OCBT2i)
   L-Citrulline + H+ + Phosphate -> Carbamoyl phosphate + Ornithine  (cytosol)
   Genes: k141_13_117

27. Adenosylmethionine decarboxylase (ADMDC), EC 4.1.1.50
   S-Adenosyl-L-methionine + H+ -> S-Adenosylmethioninamine + CO2  (cytosol)

28. Spermidine synthase (SPMS), EC 2.5.1.16
   S-Adenosylmethioninamine + Putrescine -> 5-Methylthioadenosine + H+ + Spermidine  (cytosol)

29. Methylthioadenosine nucleosidase (MTAN), EC 3.2.2.16, 3.2.2.9
   5-Methylthioadenosine + H2O -> 5-Methylthio-D-ribose + Adenine  (cytosol)
   Genes: k141_13_154

30. 5-methylthioribose kinase (MTRK), EC 2.7.1.100
   5-Methylthio-D-ribose + ATP -> 5-Methylthio-5-deoxy-D-ribose 1-phosphate + ADP + H+  (cytosol)

31. 5-methylthioribose-1-phosphate isomerase (MTRI), EC 5.3.1.23
   5-Methylthio-5-deoxy-D-ribose 1-phosphate <-> 5-Methylthio-5-deoxy-D-ribulose 1-phosphate  (cytosol)

32. 5-Methylthio-5-deoxy-D-ribulose 1-phosphate dehydratase (MDRPD), EC 4.2.1.109
   5-Methylthio-5-deoxy-D-ribulose 1-phosphate -> 2,3-diketo-5-methylthio-1-phosphopentane + H2O  (cytosol)

33. Carbamoyl-phosphate synthase (glutamine-hydrolysing) (CBPS), EC 6.3.5.5
   2 ATP + L-Glutamine + H2O + Bicarbonate -> 2 ADP + Carbamoyl phosphate + L-Glutamate + 2 H+ + Phosphate  (cytosol)
   Genes: k141_13_188 or k141_13_189 or k141_13_190 or (k141_13_188 and k141_13_189)

34. L hydroxyproline reductase  NAD (HPROa), EC 1.5.1.12, 1.5.1.2
   L 1 Pyrroline 3 hydroxy 5 carboxylate + 2 H+ + NADH -> Trans 4 Hydroxy L proline + NAD+  (cytosol)
   Genes: k141_41_49

35. L hydroxyproline reductase  NADP (HPROb), EC 1.5.1.12, 1.5.1.2
   L 1 Pyrroline 3 hydroxy 5 carboxylate + 2 H+ + NADPH <-> Trans 4 Hydroxy L proline + NADP+  (cytosol)
   Genes: k141_41_49

36. L-1-pyrroline-3-hydroxy-5-carboxylate dehydrogenase (PHCD), EC 1.2.1.88, 1.5.1.12
   L 1 Pyrroline 3 hydroxy 5 carboxylate + 2 H2O + NAD+ -> L erythro 4 Hydroxyglutamate + H+ + NADH  (cytosol)
   Genes: k141_30_75

37. L erythro 4 Hydroxyglutamate2 oxoglutarate aminotransferase (EHGLAT), EC 2.6.1.23
   2-Oxoglutarate + L erythro 4 Hydroxyglutamate -> 4 Hydroxy 2 oxoglutarate + L-Glutamate  (cytosol)
   Genes: k141_25_82 or k141_8_5

38. PY5CCR
   L 1 Pyrroline 3 hydroxy 5 carboxylate + NADH + 2 H+ -> Trans 4 Hydroxy L proline + NAD+  (cytosol)
   Genes: k141_41_49

39. PY5CCR2
   L 1 Pyrroline 3 hydroxy 5 carboxylate + NADPH + 2 H+ -> Trans 4 Hydroxy L proline + NADP+  (cytosol)
   Genes: k141_41_49